Isoquinoline alkaloid biosynthesis in Pseudomonas aeruginosa (strain UCBPP-PA14)
Subsystem of Path2Models BMID000000140247, a genome-scale metabolic model of Pseudomonas aeruginosa (strain UCBPP-PA14). It holds 3 reactions and 6 genes.
The model assigns no subsystems; reactions are grouped by the KEGG pathway of their KEGG reaction, so a group may be only a fragment of its pathway. Arrows are two-way because the pipeline did not curate directions.

1. 4-(2-Aminoethyl)-1,2-benzenediol:oxygen oxidoreductase(deaminating)(flavin-containing) (MNXR222_i), EC 1.4.3.21, 1.4.3.4, 1.4.3.6, 1.4.9.2
   H2O + dopamine + dioxygen <-> 3,4-dihydroxyphenylacetaldehyde + NH4(+) + hydrogen peroxide  (intracellular)
   Genes: PA14_05480

2. L-Tyrosine:oxygen oxidoreductase (deaminating) (MNXR14134_i), EC 1.4.3.2
   H(+) + H2O + dioxygen + L-tyrosine zwitterion <-> H(+) + NH4(+) + 3-(4-hydroxyphenyl)pyruvate + hydrogen peroxide  (intracellular)
   Genes: PA14_23290 or PA14_23500 or PA14_31820 or PA14_53010 or PA14_57770

3. L-tyrosine:2-oxoglutarate aminotransferase (MNXR32524_i), EC 2.6.1.1, 2.6.1.5, 2.6.1.57, 2.6.1.9
   2-oxoglutarate + L-tyrosine zwitterion <-> 3-(4-hydroxyphenyl)pyruvate + L-glutamate  (intracellular)
   Genes: PA14_23290 or PA14_31820 or PA14_57770 or PA14_23500 or PA14_53010